A KEGG organism pathway
Organism: Pseudomonas aeruginosa PA1 (Prokaryotes > Bacteria > other Gammaproteobacteria > Pseudomonas)
The steps and any description are KEGG's general ones. This genome's genes are matched to them by orthology.

## Reaction sequence 1
1) Acetyl-[acyl-carrier protein] + Malonyl-[acyl-carrier protein] => Acetoacetyl-[acp]. Acetyl-[acyl-carrier protein] + Malonyl-[acyl-carrier protein] <=> Acetoacetyl-[acp] + CO2 + Acyl-carrier protein (R04355, EC 2.3.1.179, 2.3.1.41). Catalysed by 3-oxoacyl-[acyl-carrier-protein] synthase I: PA1S_00530, PA1S_17970; 3-oxoacyl-[acyl-carrier-protein] synthase II: PA1S_10570, PA1S_19060.
2) Acetoacetyl-[acp] => (3R)-3-Hydroxybutanoyl-[acyl-carrier protein]. (3R)-3-Hydroxybutanoyl-[acyl-carrier protein] + NADP+ <=> Acetoacetyl-[acp] + NADPH + H+ (R04533, EC 1.1.1.100). Catalysed by 3-oxoacyl-[acyl-carrier protein] reductase: PA1S_00950, PA1S_04385, fabG (PA1S_10560), PA1S_18680, fabG (PA1S_23845), fabG (PA1S_26005), PA1S_29810.
3) (3R)-3-Hydroxybutanoyl-[acyl-carrier protein] => But-2-enoyl-[acyl-carrier protein]. (3R)-3-Hydroxybutanoyl-[acyl-carrier protein] <=> But-2-enoyl-[acyl-carrier protein] + H2O (R04428, EC 4.2.1.59). Catalysed by 3-hydroxyacyl-[acyl-carrier protein] dehydratase / trans-2-decenoyl-[acyl-carrier protein] isomerase: PA1S_17965; 3-hydroxyacyl-[acyl-carrier-protein] dehydratase: PA1S_07185.
4) But-2-enoyl-[acyl-carrier protein] => Butyryl-[acp]. Butyryl-[acp] + NAD+ <=> But-2-enoyl-[acyl-carrier protein] + NADH + H+ (R04429, EC 1.3.1.9). Catalysed by enoyl-[acyl-carrier protein] reductase I: PA1S_16930; enoyl-[acyl-carrier protein] reductase / trans-2-enoyl-CoA reductase (NAD+): PA1S_10645. Alternatively: Butyryl-[acp] + NADP+ <=> But-2-enoyl-[acyl-carrier protein] + NADPH + H+ (R04430, EC 1.3.1.10). Catalysed by enoyl-[acyl-carrier protein] reductase I: PA1S_16930.
5) Butyryl-[acp] + Malonyl-[acyl-carrier protein] => 3-Oxohexanoyl-[acp]. Butyryl-[acp] + Malonyl-[acyl-carrier protein] <=> 3-Oxohexanoyl-[acp] + CO2 + Acyl-carrier protein (R04952, EC 2.3.1.179, 2.3.1.41). Catalysed by 3-oxoacyl-[acyl-carrier-protein] synthase I: PA1S_00530, PA1S_17970; 3-oxoacyl-[acyl-carrier-protein] synthase II: PA1S_10570, PA1S_19060.
6) 3-Oxohexanoyl-[acp] => (3R)-3-Hydroxyhexanoyl-[acyl-carrier protein]. (3R)-3-Hydroxyhexanoyl-[acyl-carrier protein] + NADP+ <=> 3-Oxohexanoyl-[acp] + NADPH + H+ (R04953, EC 1.1.1.100). Catalysed by 3-oxoacyl-[acyl-carrier protein] reductase: PA1S_00950, PA1S_04385, fabG, PA1S_18680, PA1S_29810.
7) (3R)-3-Hydroxyhexanoyl-[acyl-carrier protein] => trans-Hex-2-enoyl-[acp]. (3R)-3-Hydroxyhexanoyl-[acyl-carrier protein] <=> trans-Hex-2-enoyl-[acp] + H2O (R04954, EC 4.2.1.59). Catalysed by 3-hydroxyacyl-[acyl-carrier protein] dehydratase / trans-2-decenoyl-[acyl-carrier protein] isomerase: PA1S_17965; 3-hydroxyacyl-[acyl-carrier-protein] dehydratase: PA1S_07185.
8) trans-Hex-2-enoyl-[acp] => Hexanoyl-[acp]. Hexanoyl-[acp] + NAD+ <=> trans-Hex-2-enoyl-[acp] + NADH + H+ (R04955, EC 1.3.1.9). Catalysed by enoyl-[acyl-carrier protein] reductase I: PA1S_16930; enoyl-[acyl-carrier protein] reductase / trans-2-enoyl-CoA reductase (NAD+): PA1S_10645. Alternatively: Hexanoyl-[acp] + NADP+ <=> trans-Hex-2-enoyl-[acp] + NADPH + H+ (R04956, EC 1.3.1.10). Catalysed by enoyl-[acyl-carrier protein] reductase I: PA1S_16930.
9) Hexanoyl-[acp] + Malonyl-[acyl-carrier protein] => 3-Oxooctanoyl-[acp]. Hexanoyl-[acp] + Malonyl-[acyl-carrier protein] <=> 3-Oxooctanoyl-[acp] + CO2 + Acyl-carrier protein (R04957, EC 2.3.1.179, 2.3.1.41). Catalysed by 3-oxoacyl-[acyl-carrier-protein] synthase I: PA1S_00530, PA1S_17970; 3-oxoacyl-[acyl-carrier-protein] synthase II: PA1S_10570, PA1S_19060.
10) 3-Oxooctanoyl-[acp] => (3R)-3-Hydroxyoctanoyl-[acyl-carrier protein]. (3R)-3-Hydroxyoctanoyl-[acyl-carrier protein] + NADP+ <=> 3-Oxooctanoyl-[acp] + NADPH + H+ (R04536, EC 1.1.1.100). Catalysed by 3-oxoacyl-[acyl-carrier protein] reductase: PA1S_00950, PA1S_04385, fabG, PA1S_18680, PA1S_29810.
11) (3R)-3-Hydroxyoctanoyl-[acyl-carrier protein] => trans-Oct-2-enoyl-[acp]. (3R)-3-Hydroxyoctanoyl-[acyl-carrier protein] <=> trans-Oct-2-enoyl-[acp] + H2O (R04537, EC 4.2.1.59). Catalysed by 3-hydroxyacyl-[acyl-carrier protein] dehydratase / trans-2-decenoyl-[acyl-carrier protein] isomerase: PA1S_17965; 3-hydroxyacyl-[acyl-carrier-protein] dehydratase: PA1S_07185.
12) trans-Oct-2-enoyl-[acp] => Octanoyl-[acp]. Octanoyl-[acp] + NAD+ <=> trans-Oct-2-enoyl-[acp] + NADH + H+ (R04958, EC 1.3.1.9). Catalysed by enoyl-[acyl-carrier protein] reductase I: PA1S_16930; enoyl-[acyl-carrier protein] reductase / trans-2-enoyl-CoA reductase (NAD+): PA1S_10645. Alternatively: Octanoyl-[acp] + NADP+ <=> trans-Oct-2-enoyl-[acp] + NADPH + H+ (R04959, EC 1.3.1.10). Catalysed by enoyl-[acyl-carrier protein] reductase I: PA1S_16930.
13) Octanoyl-[acp] + Malonyl-[acyl-carrier protein] => 3-Oxodecanoyl-[acp]. Octanoyl-[acp] + Malonyl-[acyl-carrier protein] <=> 3-Oxodecanoyl-[acp] + CO2 + Acyl-carrier protein (R04960, EC 2.3.1.179, 2.3.1.41). Catalysed by 3-oxoacyl-[acyl-carrier-protein] synthase I: PA1S_00530, PA1S_17970; 3-oxoacyl-[acyl-carrier-protein] synthase II: PA1S_10570, PA1S_19060.
14) 3-Oxodecanoyl-[acp] => (3R)-3-Hydroxydecanoyl-[acyl-carrier protein]. (3R)-3-Hydroxydecanoyl-[acyl-carrier protein] + NADP+ <=> 3-Oxodecanoyl-[acp] + NADPH (R04534, EC 1.1.1.100). Catalysed by 3-oxoacyl-[acyl-carrier protein] reductase: PA1S_00950, PA1S_04385, fabG, PA1S_18680, PA1S_29810.
15) (3R)-3-Hydroxydecanoyl-[acyl-carrier protein] => trans-Dec-2-enoyl-[acp]. (3R)-3-Hydroxydecanoyl-[acyl-carrier protein] <=> trans-Dec-2-enoyl-[acp] + H2O (R04535, EC 4.2.1.59). Catalysed by 3-hydroxyacyl-[acyl-carrier protein] dehydratase / trans-2-decenoyl-[acyl-carrier protein] isomerase: PA1S_17965; 3-hydroxyacyl-[acyl-carrier-protein] dehydratase: PA1S_07185.
16) trans-Dec-2-enoyl-[acp] => Decanoyl-[acp]. Decanoyl-[acp] + NAD+ <=> trans-Dec-2-enoyl-[acp] + NADH + H+ (R04961, EC 1.3.1.9). Catalysed by enoyl-[acyl-carrier protein] reductase I: PA1S_16930; enoyl-[acyl-carrier protein] reductase / trans-2-enoyl-CoA reductase (NAD+): PA1S_10645. Alternatively: Decanoyl-[acp] + NADP+ <=> trans-Dec-2-enoyl-[acp] + NADPH + H+ (R04962, EC 1.3.1.10). Catalysed by enoyl-[acyl-carrier protein] reductase I: PA1S_16930.
17) Decanoyl-[acp] + Malonyl-[acyl-carrier protein] => 3-Oxododecanoyl-[acp]. Decanoyl-[acp] + Malonyl-[acyl-carrier protein] <=> 3-Oxododecanoyl-[acp] + CO2 + Acyl-carrier protein (R04963, EC 2.3.1.179, 2.3.1.41). Catalysed by 3-oxoacyl-[acyl-carrier-protein] synthase I: PA1S_00530, PA1S_17970; 3-oxoacyl-[acyl-carrier-protein] synthase II: PA1S_10570, PA1S_19060.
18) 3-Oxododecanoyl-[acp] => (3R)-3-Hydroxydodecanoyl-[acyl-carrier protein]. (3R)-3-Hydroxydodecanoyl-[acyl-carrier protein] + NADP+ <=> 3-Oxododecanoyl-[acp] + NADPH + H+ (R04964, EC 1.1.1.100). Catalysed by 3-oxoacyl-[acyl-carrier protein] reductase: PA1S_00950, PA1S_04385, fabG, PA1S_18680, PA1S_29810.
19) (3R)-3-Hydroxydodecanoyl-[acyl-carrier protein] => trans-Dodec-2-enoyl-[acp]. (3R)-3-Hydroxydodecanoyl-[acyl-carrier protein] <=> trans-Dodec-2-enoyl-[acp] + H2O (R04965, EC 4.2.1.59). Catalysed by 3-hydroxyacyl-[acyl-carrier protein] dehydratase / trans-2-decenoyl-[acyl-carrier protein] isomerase: PA1S_17965; 3-hydroxyacyl-[acyl-carrier-protein] dehydratase: PA1S_07185.
20) trans-Dodec-2-enoyl-[acp] => Dodecanoyl-[acyl-carrier protein]. Dodecanoyl-[acyl-carrier protein] + NAD+ <=> trans-Dodec-2-enoyl-[acp] + NADH + H+ (R04724, EC 1.3.1.9). Catalysed by enoyl-[acyl-carrier protein] reductase I: PA1S_16930; enoyl-[acyl-carrier protein] reductase / trans-2-enoyl-CoA reductase (NAD+): PA1S_10645. Alternatively: Dodecanoyl-[acyl-carrier protein] + NADP+ <=> trans-Dodec-2-enoyl-[acp] + NADPH + H+ (R04725, EC 1.3.1.10). Catalysed by enoyl-[acyl-carrier protein] reductase I: PA1S_16930.
21) Dodecanoyl-[acyl-carrier protein] + Malonyl-[acyl-carrier protein] => 3-Oxotetradecanoyl-[acp]. Dodecanoyl-[acyl-carrier protein] + Malonyl-[acyl-carrier protein] <=> 3-Oxotetradecanoyl-[acp] + CO2 + Acyl-carrier protein (R04726, EC 2.3.1.179, 2.3.1.41). Catalysed by 3-oxoacyl-[acyl-carrier-protein] synthase I: PA1S_00530, PA1S_17970; 3-oxoacyl-[acyl-carrier-protein] synthase II: PA1S_10570, PA1S_19060.
22) 3-Oxotetradecanoyl-[acp] => (3R)-3-Hydroxytetradecanoyl-[acyl-carrier protein]. (3R)-3-Hydroxytetradecanoyl-[acyl-carrier protein] + NADP+ <=> 3-Oxotetradecanoyl-[acp] + NADPH + H+ (R04566, EC 1.1.1.100). Catalysed by 3-oxoacyl-[acyl-carrier protein] reductase: PA1S_00950, PA1S_04385, fabG, PA1S_18680, PA1S_29810.
23) (3R)-3-Hydroxytetradecanoyl-[acyl-carrier protein] => trans-Tetradec-2-enoyl-[acp]. (3R)-3-Hydroxytetradecanoyl-[acyl-carrier protein] <=> trans-Tetradec-2-enoyl-[acp] + H2O (R04568, EC 4.2.1.59). Catalysed by 3-hydroxyacyl-[acyl-carrier protein] dehydratase / trans-2-decenoyl-[acyl-carrier protein] isomerase: PA1S_17965; 3-hydroxyacyl-[acyl-carrier-protein] dehydratase: PA1S_07185.
24) trans-Tetradec-2-enoyl-[acp] => Tetradecanoyl-[acp]. Tetradecanoyl-[acp] + NAD+ <=> trans-Tetradec-2-enoyl-[acp] + NADH + H+ (R04966, EC 1.3.1.9). Catalysed by enoyl-[acyl-carrier protein] reductase I: PA1S_16930; enoyl-[acyl-carrier protein] reductase / trans-2-enoyl-CoA reductase (NAD+): PA1S_10645. Alternatively: Tetradecanoyl-[acp] + NADP+ <=> trans-Tetradec-2-enoyl-[acp] + NADPH + H+ (R04967, EC 1.3.1.10). Catalysed by enoyl-[acyl-carrier protein] reductase I: PA1S_16930.
25) Tetradecanoyl-[acp] + Malonyl-[acyl-carrier protein] => 3-Oxohexadecanoyl-[acp]. Tetradecanoyl-[acp] + Malonyl-[acyl-carrier protein] <=> 3-Oxohexadecanoyl-[acp] + CO2 + Acyl-carrier protein (R04968, EC 2.3.1.179, 2.3.1.41). Catalysed by 3-oxoacyl-[acyl-carrier-protein] synthase I: PA1S_00530, PA1S_17970; 3-oxoacyl-[acyl-carrier-protein] synthase II: PA1S_10570, PA1S_19060.
26) 3-Oxohexadecanoyl-[acp] => (3R)-3-Hydroxypalmitoyl-[acyl-carrier protein]. (3R)-3-Hydroxypalmitoyl-[acyl-carrier protein] + NADP+ <=> 3-Oxohexadecanoyl-[acp] + NADPH + H+ (R04543, EC 1.1.1.100). Catalysed by 3-oxoacyl-[acyl-carrier protein] reductase: PA1S_00950, PA1S_04385, fabG, PA1S_18680, PA1S_29810.
27) (3R)-3-Hydroxypalmitoyl-[acyl-carrier protein] => trans-Hexadec-2-enoyl-[acp]. (3R)-3-Hydroxypalmitoyl-[acyl-carrier protein] <=> trans-Hexadec-2-enoyl-[acp] + H2O (R04544, EC 4.2.1.59). Catalysed by 3-hydroxyacyl-[acyl-carrier protein] dehydratase / trans-2-decenoyl-[acyl-carrier protein] isomerase: PA1S_17965; 3-hydroxyacyl-[acyl-carrier-protein] dehydratase: PA1S_07185.
28) trans-Hexadec-2-enoyl-[acp] => Hexadecanoyl-[acp]. Hexadecanoyl-[acp] + NAD+ <=> trans-Hexadec-2-enoyl-[acp] + NADH + H+ (R04969, EC 1.3.1.9). Catalysed by enoyl-[acyl-carrier protein] reductase I: PA1S_16930; enoyl-[acyl-carrier protein] reductase / trans-2-enoyl-CoA reductase (NAD+): PA1S_10645. Alternatively: Hexadecanoyl-[acp] + NADP+ <=> trans-Hexadec-2-enoyl-[acp] + NADPH + H+ (R04970, EC 1.3.1.10). Catalysed by enoyl-[acyl-carrier protein] reductase I: PA1S_16930.

## Reaction sequence 2 (genes listed for only part of it)
1) Palmitoyl-CoA => trans-Hexadec-2-enoyl-CoA. Palmitoyl-CoA + FAD <=> trans-Hexadec-2-enoyl-CoA + FADH2 (R01279, EC 1.3.8.7, 1.3.8.8, 1.3.99.-). Catalysed by acyl-CoA dehydrogenase: PA1S_12885, PA1S_14610, PA1S_18350, PA1S_22045, PA1S_27005, PA1S_27085; long-chain-acyl-CoA dehydrogenase: PA1S_19965, PA1S_24075; acyl-CoA dehydrogenase: fadE (PA1S_11395).
2) trans-Hexadec-2-enoyl-CoA <=> (S)-3-Hydroxyhexadecanoyl-CoA. (S)-3-Hydroxyhexadecanoyl-CoA <=> trans-Hexadec-2-enoyl-CoA + H2O (R04738, EC 4.2.1.17). Catalysed by enoyl-CoA hydratase: PA1S_07455, PA1S_17870; 3-hydroxyacyl-CoA dehydrogenase / enoyl-CoA hydratase / 3-hydroxybutyryl-CoA epimerase: PA1S_17320; 3-hydroxyacyl-CoA dehydrogenase / enoyl-CoA hydratase / 3-hydroxybutyryl-CoA epimerase / enoyl-CoA isomerase: fadB (PA1S_10320).
3) (S)-3-Hydroxyhexadecanoyl-CoA <=> 3-Oxopalmitoyl-CoA. (S)-3-Hydroxyhexadecanoyl-CoA + NAD+ <=> 3-Oxopalmitoyl-CoA + NADH + H+ (R04737, EC 1.1.1.35). Catalysed by 3-hydroxyacyl-CoA dehydrogenase / enoyl-CoA hydratase / 3-hydroxybutyryl-CoA epimerase: PA1S_17320; 3-hydroxyacyl-CoA dehydrogenase / enoyl-CoA hydratase / 3-hydroxybutyryl-CoA epimerase / enoyl-CoA isomerase: fadB.
4) 3-Oxopalmitoyl-CoA <=> Tetradecanoyl-CoA + Acetyl-CoA. Tetradecanoyl-CoA + Acetyl-CoA <=> CoA + 3-Oxopalmitoyl-CoA (R03991, EC 2.3.1.16). Catalysed by acetyl-CoA acyltransferase: PA1S_08045, fadA (PA1S_10325), PA1S_10700.
5) Tetradecanoyl-CoA => trans-Tetradec-2-enoyl-CoA. Tetradecanoyl-CoA + FAD <=> trans-Tetradec-2-enoyl-CoA + FADH2 (R03990, EC 1.3.8.7, 1.3.8.8, 1.3.99.-). Catalysed by acyl-CoA dehydrogenase: PA1S_12885, PA1S_14610, PA1S_18350, PA1S_22045, PA1S_27005, PA1S_27085; long-chain-acyl-CoA dehydrogenase: PA1S_19965, PA1S_24075; acyl-CoA dehydrogenase: fadE.
6) trans-Tetradec-2-enoyl-CoA <=> (S)-3-Hydroxytetradecanoyl-CoA. (S)-3-Hydroxytetradecanoyl-CoA <=> trans-Tetradec-2-enoyl-CoA + H2O (R04740, EC 4.2.1.17). Catalysed by enoyl-CoA hydratase: PA1S_07455, PA1S_17870; 3-hydroxyacyl-CoA dehydrogenase / enoyl-CoA hydratase / 3-hydroxybutyryl-CoA epimerase: PA1S_17320; 3-hydroxyacyl-CoA dehydrogenase / enoyl-CoA hydratase / 3-hydroxybutyryl-CoA epimerase / enoyl-CoA isomerase: fadB.
7) (S)-3-Hydroxytetradecanoyl-CoA <=> 3-Oxotetradecanoyl-CoA. (S)-3-Hydroxytetradecanoyl-CoA + NAD+ <=> 3-Oxotetradecanoyl-CoA + NADH (R04739, EC 1.1.1.35). Catalysed by 3-hydroxyacyl-CoA dehydrogenase / enoyl-CoA hydratase / 3-hydroxybutyryl-CoA epimerase: PA1S_17320; 3-hydroxyacyl-CoA dehydrogenase / enoyl-CoA hydratase / 3-hydroxybutyryl-CoA epimerase / enoyl-CoA isomerase: fadB.
8) 3-Oxotetradecanoyl-CoA <=> Lauroyl-CoA + Acetyl-CoA. Lauroyl-CoA + Acetyl-CoA <=> CoA + 3-Oxotetradecanoyl-CoA (R03858, EC 2.3.1.16). Catalysed by acetyl-CoA acyltransferase: PA1S_08045, fadA, PA1S_10700.
9) Lauroyl-CoA => 2-trans-Dodecenoyl-CoA. Lauroyl-CoA + FAD <=> 2-trans-Dodecenoyl-CoA + FADH2 (R03857, EC 1.3.8.7, 1.3.8.8, 1.3.99.-). Catalysed by acyl-CoA dehydrogenase: PA1S_12885, PA1S_14610, PA1S_18350, PA1S_22045, PA1S_27005, PA1S_27085; long-chain-acyl-CoA dehydrogenase: PA1S_19965, PA1S_24075; acyl-CoA dehydrogenase: fadE.
10) 2-trans-Dodecenoyl-CoA <=> (S)-3-Hydroxydodecanoyl-CoA. (S)-3-Hydroxydodecanoyl-CoA <=> 2-trans-Dodecenoyl-CoA + H2O (R04170, EC 4.2.1.17). Catalysed by enoyl-CoA hydratase: PA1S_07455, PA1S_17870; 3-hydroxyacyl-CoA dehydrogenase / enoyl-CoA hydratase / 3-hydroxybutyryl-CoA epimerase: PA1S_17320; 3-hydroxyacyl-CoA dehydrogenase / enoyl-CoA hydratase / 3-hydroxybutyryl-CoA epimerase / enoyl-CoA isomerase: fadB.
11) (S)-3-Hydroxydodecanoyl-CoA <=> 3-Oxododecanoyl-CoA. (S)-3-Hydroxydodecanoyl-CoA + NAD+ <=> 3-Oxododecanoyl-CoA + NADH + H+ (R04741, EC 1.1.1.35). Catalysed by 3-hydroxyacyl-CoA dehydrogenase / enoyl-CoA hydratase / 3-hydroxybutyryl-CoA epimerase: PA1S_17320; 3-hydroxyacyl-CoA dehydrogenase / enoyl-CoA hydratase / 3-hydroxybutyryl-CoA epimerase / enoyl-CoA isomerase: fadB.
12) 3-Oxododecanoyl-CoA <=> Decanoyl-CoA + Acetyl-CoA. Decanoyl-CoA + Acetyl-CoA <=> CoA + 3-Oxododecanoyl-CoA (R04742, EC 2.3.1.16). Catalysed by acetyl-CoA acyltransferase: PA1S_08045, fadA, PA1S_10700.
13) Decanoyl-CoA => trans-Dec-2-enoyl-CoA. Decanoyl-CoA + FAD <=> trans-Dec-2-enoyl-CoA + FADH2 (R04754, EC 1.3.8.7, 1.3.8.8, 1.3.99.-). Catalysed by acyl-CoA dehydrogenase: PA1S_12885, PA1S_14610, PA1S_18350, PA1S_22045, PA1S_27005, PA1S_27085; long-chain-acyl-CoA dehydrogenase: PA1S_19965, PA1S_24075; acyl-CoA dehydrogenase: fadE.
14) trans-Dec-2-enoyl-CoA <=> (S)-Hydroxydecanoyl-CoA. (S)-Hydroxydecanoyl-CoA <=> trans-Dec-2-enoyl-CoA + H2O (R04744, EC 4.2.1.17). Catalysed by enoyl-CoA hydratase: PA1S_07455, PA1S_17870; 3-hydroxyacyl-CoA dehydrogenase / enoyl-CoA hydratase / 3-hydroxybutyryl-CoA epimerase: PA1S_17320; 3-hydroxyacyl-CoA dehydrogenase / enoyl-CoA hydratase / 3-hydroxybutyryl-CoA epimerase / enoyl-CoA isomerase: fadB.
15) (S)-Hydroxydecanoyl-CoA <=> 3-Oxodecanoyl-CoA. Reaction R04743. No gene is listed for this step.
16) 3-Oxodecanoyl-CoA <=> Octanoyl-CoA + Acetyl-CoA. Octanoyl-CoA + Acetyl-CoA <=> CoA + 3-Oxodecanoyl-CoA (R03778, EC 2.3.1.16). Catalysed by acetyl-CoA acyltransferase: PA1S_08045, fadA, PA1S_10700.
17) Octanoyl-CoA => trans-Oct-2-enoyl-CoA. Octanoyl-CoA + FAD <=> trans-Oct-2-enoyl-CoA + FADH2 (R03777, EC 1.3.8.7, 1.3.8.8, 1.3.99.-). Catalysed by acyl-CoA dehydrogenase: PA1S_12885, PA1S_14610, PA1S_18350, PA1S_22045, PA1S_27005, PA1S_27085; long-chain-acyl-CoA dehydrogenase: PA1S_19965, PA1S_24075; acyl-CoA dehydrogenase: fadE.
18) trans-Oct-2-enoyl-CoA <=> (S)-3-Hydroxyoctanoyl-CoA. (S)-3-Hydroxyoctanoyl-CoA <=> trans-Oct-2-enoyl-CoA + H2O (R04746, EC 4.2.1.17). Catalysed by enoyl-CoA hydratase: PA1S_07455, PA1S_17870; 3-hydroxyacyl-CoA dehydrogenase / enoyl-CoA hydratase / 3-hydroxybutyryl-CoA epimerase: PA1S_17320; 3-hydroxyacyl-CoA dehydrogenase / enoyl-CoA hydratase / 3-hydroxybutyryl-CoA epimerase / enoyl-CoA isomerase: fadB.
19) (S)-3-Hydroxyoctanoyl-CoA <=> 3-Oxooctanoyl-CoA. (S)-3-Hydroxyoctanoyl-CoA + NAD+ <=> 3-Oxooctanoyl-CoA + NADH + H+ (R04745, EC 1.1.1.35). Catalysed by 3-hydroxyacyl-CoA dehydrogenase / enoyl-CoA hydratase / 3-hydroxybutyryl-CoA epimerase: PA1S_17320; 3-hydroxyacyl-CoA dehydrogenase / enoyl-CoA hydratase / 3-hydroxybutyryl-CoA epimerase / enoyl-CoA isomerase: fadB.
20) 3-Oxooctanoyl-CoA <=> Hexanoyl-CoA + Acetyl-CoA. Hexanoyl-CoA + Acetyl-CoA <=> CoA + 3-Oxooctanoyl-CoA (R04747, EC 2.3.1.16). Catalysed by acetyl-CoA acyltransferase: PA1S_08045, fadA, PA1S_10700.
21) Hexanoyl-CoA => trans-Hex-2-enoyl-CoA. Hexanoyl-CoA + FAD <=> trans-Hex-2-enoyl-CoA + FADH2 (R04751, EC 1.3.8.1, 1.3.8.7, 1.3.8.8, 1.3.99.-). Catalysed by butyryl-CoA dehydrogenase: PA1S_12875; acyl-CoA dehydrogenase: PA1S_12885, PA1S_14610, PA1S_18350, PA1S_22045, PA1S_27005, PA1S_27085; long-chain-acyl-CoA dehydrogenase: PA1S_19965, PA1S_24075; acyl-CoA dehydrogenase: fadE.
22) trans-Hex-2-enoyl-CoA <=> (S)-Hydroxyhexanoyl-CoA. (S)-Hydroxyhexanoyl-CoA <=> trans-Hex-2-enoyl-CoA + H2O (R04749, EC 4.2.1.17). Catalysed by enoyl-CoA hydratase: PA1S_07455, PA1S_17870; 3-hydroxyacyl-CoA dehydrogenase / enoyl-CoA hydratase / 3-hydroxybutyryl-CoA epimerase: PA1S_17320; 3-hydroxyacyl-CoA dehydrogenase / enoyl-CoA hydratase / 3-hydroxybutyryl-CoA epimerase / enoyl-CoA isomerase: fadB.
23) (S)-Hydroxyhexanoyl-CoA <=> 3-Oxohexanoyl-CoA. (S)-Hydroxyhexanoyl-CoA + NAD+ <=> 3-Oxohexanoyl-CoA + NADH + H+ (R04748, EC 1.1.1.35). Catalysed by 3-hydroxyacyl-CoA dehydrogenase / enoyl-CoA hydratase / 3-hydroxybutyryl-CoA epimerase: PA1S_17320; 3-hydroxyacyl-CoA dehydrogenase / enoyl-CoA hydratase / 3-hydroxybutyryl-CoA epimerase / enoyl-CoA isomerase: fadB.
24) 3-Oxohexanoyl-CoA <=> Butanoyl-CoA + Acetyl-CoA. Acetyl-CoA + Butanoyl-CoA <=> CoA + 3-Oxohexanoyl-CoA (R01177, EC 2.3.1.16, 2.3.1.9). Catalysed by acetyl-CoA C-acetyltransferase: PA1S_05205, PA1S_12870, PA1S_15690, PA1S_17325, PA1S_26000; acetyl-CoA acyltransferase: PA1S_08045, fadA, PA1S_10700.
25) Butanoyl-CoA <=> Crotonoyl-CoA. Butanoyl-CoA + FAD <=> FADH2 + Crotonoyl-CoA (R01175, EC 1.3.8.1, 1.3.8.7, 1.3.99.-). Catalysed by butyryl-CoA dehydrogenase: PA1S_12875; acyl-CoA dehydrogenase: PA1S_12885, PA1S_14610, PA1S_18350, PA1S_22045, PA1S_27005, PA1S_27085; acyl-CoA dehydrogenase: fadE.
26) Crotonoyl-CoA <=> (S)-3-Hydroxybutanoyl-CoA. (S)-3-Hydroxybutanoyl-CoA <=> Crotonoyl-CoA + H2O (R03026, EC 4.2.1.17). Catalysed by enoyl-CoA hydratase: PA1S_07455, PA1S_17870; 3-hydroxyacyl-CoA dehydrogenase / enoyl-CoA hydratase / 3-hydroxybutyryl-CoA epimerase: PA1S_17320; 3-hydroxyacyl-CoA dehydrogenase / enoyl-CoA hydratase / 3-hydroxybutyryl-CoA epimerase / enoyl-CoA isomerase: fadB.
27) (S)-3-Hydroxybutanoyl-CoA <=> Acetoacetyl-CoA. (S)-3-Hydroxybutanoyl-CoA + NAD+ <=> Acetoacetyl-CoA + NADH + H+ (R01975, EC 1.1.1.35). Catalysed by 3-hydroxyacyl-CoA dehydrogenase / enoyl-CoA hydratase / 3-hydroxybutyryl-CoA epimerase: PA1S_17320; 3-hydroxyacyl-CoA dehydrogenase / enoyl-CoA hydratase / 3-hydroxybutyryl-CoA epimerase / enoyl-CoA isomerase: fadB.
28) Acetoacetyl-CoA <=> Acetyl-CoA. 2 Acetyl-CoA <=> CoA + Acetoacetyl-CoA (R00238, EC 2.3.1.16, 2.3.1.9). Catalysed by acetyl-CoA C-acetyltransferase: PA1S_05205, PA1S_12870, PA1S_15690, PA1S_17325, PA1S_26000; acetyl-CoA acyltransferase: PA1S_08045, fadA, PA1S_10700.

## Reaction sequence 3 (genes listed for only part of it)
1) Acetyl-CoA => Malonyl-CoA. ATP + Acetyl-CoA + HCO3- <=> ADP + Orthophosphate + Malonyl-CoA (R00742, EC 6.4.1.2). Catalysed by acetyl-CoA carboxylase, biotin carboxylase subunit: PA1S_02500, PA1S_26345; acetyl-CoA carboxylase carboxyl transferase subunit alpha: PA1S_07215; acetyl-CoA carboxylase carboxyl transferase subunit beta: PA1S_09805; acetyl-CoA carboxylase biotin carboxyl carrier protein: PA1S_02495, PA1S_26340.
2) Malonyl-CoA => Malonyl-[acyl-carrier protein]. Malonyl-CoA + Acyl-carrier protein <=> CoA + Malonyl-[acyl-carrier protein] (R01626, EC 2.3.1.39). Catalysed by [acyl-carrier-protein] S-malonyltransferase: PA1S_10555.
3) From the substrate of step 1: Acetyl-CoA => Acetyl-[acyl-carrier protein]. Reaction R01624. No gene is listed for this step.
4) Acetyl-[acyl-carrier protein] + Malonyl-[acyl-carrier protein] => Acetoacetyl-[acp]. Reaction R04355 (PA1S_00530, PA1S_17970, PA1S_10570, PA1S_19060), as in step 1 of reaction sequence 1.
- Alternative to steps 3-4: Acetyl-CoA + Malonyl-[acyl-carrier protein] => Acetoacetyl-[acp]. Acetyl-CoA + Malonyl-[acyl-carrier protein] <=> Acetoacetyl-[acp] + CoA + CO2 (R10707, EC 2.3.1.180). Catalysed by 3-oxoacyl-[acyl-carrier-protein] synthase III: PA1S_08680, PA1S_20500; acetoacetyl-[acyl-carrier protein] synthase: PA1S_28010.

## Further reactions
- Hexadecanoic acid => Palmitoyl-CoA. ATP + Hexadecanoic acid + CoA <=> AMP + Palmitoyl-CoA + Diphosphate (R01280, EC 6.2.1.3). Catalysed by long-chain-fatty-acid---CoA ligase: PA1S_08855, PA1S_08860, PA1S_17930.
- Hexadecanoyl-[acp] => 3-Oxostearoyl-[acp]. Hexadecanoyl-[acp] + Malonyl-[acyl-carrier protein] <=> 3-Oxostearoyl-[acp] + Acyl-carrier protein + CO2 (R07762, EC 2.3.1.179, 2.3.1.41). Catalysed by 3-oxoacyl-[acyl-carrier-protein] synthase I: PA1S_00530, PA1S_17970; 3-oxoacyl-[acyl-carrier-protein] synthase II: PA1S_10570, PA1S_19060.
- 3-Oxostearoyl-[acp] => (3R)-3-Hydroxyoctadecanoyl-[acyl-carrier protein]. 3-Oxostearoyl-[acp] + NADPH + H+ <=> (3R)-3-Hydroxyoctadecanoyl-[acyl-carrier protein] + NADP+ (R07763, EC 1.1.1.100). Catalysed by 3-oxoacyl-[acyl-carrier protein] reductase: PA1S_00950, PA1S_04385, fabG, PA1S_18680, PA1S_29810.
- (3R)-3-Hydroxyoctadecanoyl-[acyl-carrier protein] => (2E)-Octadecenoyl-[acp]. (3R)-3-Hydroxyoctadecanoyl-[acyl-carrier protein] <=> (2E)-Octadecenoyl-[acp] + H2O (R07764, EC 2.3.1.-, 4.2.1.-). Catalysed by 3-hydroxyacyl-[acyl-carrier-protein] dehydratase: PA1S_07185.
- (2E)-Octadecenoyl-[acp] => Octadecanoyl-[acyl-carrier protein]. (2E)-Octadecenoyl-[acp] + NADH + H+ <=> Octadecanoyl-[acyl-carrier protein] + NAD+ (R07765, EC 1.3.1.9). Catalysed by enoyl-[acyl-carrier protein] reductase I: PA1S_16930.
- Links Stearoyl-CoA and Oleoyl-CoA. Stearoyl-CoA + 2 Ferrocytochrome b5 + Oxygen + 2 H+ <=> Oleoyl-CoA + 2 Ferricytochrome b5 + 2 H2O (R02222, EC 1.14.19.1). Catalysed by stearoyl-CoA desaturase (Delta-9 desaturase): PA1S_01435.
- Links Stearoyl-CoA and Oleoyl-CoA. Stearoyl-CoA + NADPH + H+ + Oxygen <=> Oleoyl-CoA + NADP+ + 2 H2O (R12048, EC 1.14.19.-). Catalysed by NADPH-dependent stearoyl-CoA 9-desaturase: PA1S_26540; stearoyl-CoA 9-desaturase NADPH oxidoreductase: PA1S_26545.

This pathway is Fatty acid metabolism - Pseudomonas aeruginosa PA1.
KEGG pathway paep01212
Class: Pathway map

## Modules complete in this genome
- beta-Oxidation, acyl-CoA synthesis (M00086)
- Fatty acid biosynthesis, initiation (M00082)
- Fatty acid biosynthesis, elongation (M00083)
- beta-Oxidation (M00087)
